One subsystem of 821.0 (lanl/friendlyNets), a genome-scale metabolic model of Phocaeicola vulgatus: 14 reactions and 21 genes.
The model file names no subsystems; reactions are grouped by the subsystem or pathway that their identifiers have in BiGG, VMH, KEGG or MetaCyc, so a group may be only a fragment of its pathway.

1. ATP:oxaloacetate carboxy-lyase (transphosphorylating;phosphoenolpyruvate-forming), EC 4.1.1.49
   Oxaloacetate + ATP => CO2 + Phosphoenolpyruvate + ADP  (cytosol)
   Genes: QQY38804.1 or QQY38798.1

2. 2-phospho-D-glycerate hydro-lyase (phosphoenolpyruvate-forming), EC 4.2.1.11
   2-Phospho-D-glycerate <=> H2O + Phosphoenolpyruvate  (cytosol)
   Genes: QQY37566.1

3. ATP:pyruvate 2-O-phosphotransferase, EC 2.7.1.40
   ATP + Pyruvate => ADP + Phosphoenolpyruvate + H+  (cytosol)
   Genes: QQY38711.1

4. D-Glyceraldehyde-3-phosphate:NAD+ oxidoreductase(phosphorylating), EC 1.2.1.12, 1.2.1.59
   NAD + Phosphate + Glyceraldehyde3-phosphate <=> 1,3-Bisphospho-D-glycerate + NADH + H+  (cytosol)
   Genes: QQY36708.1

5. ATP:3-phospho-D-glycerate 1-phosphotransferase, EC 2.7.2.3
   ATP + 3-Phosphoglycerate <=> ADP + 1,3-Bisphospho-D-glycerate  (cytosol)
   Genes: QQY37973.1

6. beta-D-Glucose 6-phosphate ketol-isomerase, EC 5.3.1.9
   beta-D-Glucose 6-phosphate <=> D-fructose-6-phosphate  (cytosol)
   Genes: QQY40010.1

7. D-glyceraldehyde-3-phosphate aldose-ketose-isomerase, EC 5.3.1.1
   Glyceraldehyde3-phosphate <=> Glycerone-phosphate  (cytosol)
   Genes: QQY39529.1

8. 2-Phospho-D-glycerate 2,3-phosphomutase, EC 5.4.2.1, 5.4.2.11, 5.4.2.12
   2-Phospho-D-glycerate <=> 3-Phosphoglycerate  (cytosol)
   Genes: QQY36762.1 or QQY38241.1 or QQY39165.1

9. Ethanol:NAD+ oxidoreductase, EC 1.1.1.1, 1.1.1.71
   Ethanol + NAD <=> NADH + H+ + Acetaldehyde  (cytosol)
   Genes: QQY38602.1

10. Acetaldehyde:NADP+ oxidoreductase, EC 1.2.1.3, 1.2.1.4, 1.2.1.5
   H2O + NADP + Acetaldehyde <=> NADPH + Acetate + 2 H+  (cytosol)
   Genes: QQY39748.1

11. Acetate:CoA ligase (AMP-forming), EC 6.2.1.1
   ATP + CoA + Acetate => PPi + AMP + Acetyl-CoA + H+  (cytosol)
   Genes: QQY39432.1

12. pyruvate:thiamin diphosphate acetaldehydetransferase (decarboxylating), EC 1.2.4.1, 2.2.1.6, 4.1.1.1
   TPP + Pyruvate + H+ => 2-Hydroxyethyl-ThPP + CO2  (cytosol)
   Genes: QQY37642.1 and QQY37643.1

13. alpha-D-Glucose 1-phosphate 1,6-phosphomutase, EC 5.4.2.2, 5.4.2.5
   Glucose-1-phosphate <=> D-glucose-6-phosphate  (cytosol)
   Genes: QQY40287.1

14. D-glucose 1-epimerase, EC 5.1.3.3
   D-Glucose <=> beta-D-Glucose  (cytosol)
   Genes: QQY37956.1 or QQY37863.1 or QQY37860.1 or QQY38588.1

Genes: QQY38804.1, QQY38798.1, QQY38711.1, QQY36708.1, QQY40010.1, QQY39529.1, QQY37973.1, QQY36762.1, QQY38241.1, QQY39165.1, QQY38602.1, QQY37642.1, QQY37643.1, QQY37566.1, QQY39432.1, QQY40287.1, QQY39748.1, QQY37956.1, QQY37863.1, QQY37860.1, QQY38588.1

Subsystem: Glycolysis / Gluconeogenesis